1507806.50 (emmamglass/Bacterial_Pathogens_GENRE_Database): Glycerophospholipid metabolism
Organism: Campylobacter fetus subsp. testudinum
14 reactions and 13 genes.
The model file names no subsystems; reactions are grouped by the subsystem or pathway that their identifiers have in BiGG, VMH, KEGG or MetaCyc, so a group may be only a fragment of its pathway.
The model names genes by KEGG entries, such as dpb:BABL1_gene_172. These are probably homologs, not this organism's own genes.

1. Phosphatidylcholine 2-acylhydrolase, EC 3.1.1.4
   H2O + Lecithin ⇌ Fatty acid + H+ + 2-Lysolecithin  (cytosol)
   Genes: dpb:BABL1_gene_172 or sku:Sulku_2659 or cfp:CR44_01045

2. Phosphatidylcholine 1-acylhydrolase, EC 3.1.1.32
   H2O + Lecithin ⇌ 3-Lysolecithin + H+ + Fatty acid  (cytosol)
   Genes: sku:Sulku_2659 or cfp:CR44_01045

3. Phsophatidyl-L-serine carboxy-lyase, EC 4.1.1.65
   ps_BS + H+ ⇌ CO2 + Phosphatidylethanolamine  (cytosol)
   Genes: lbj:LBJ_1632 or camp:CFT03427_1132 or camp:CFT03427_1311

4. Phosphatidylethanolamine 2-acylhydrolase, EC 3.1.1.4
   Phosphatidylethanolamine + H2O ⇌ L-2-Lysophosphatidylethanolamine + Carboxylic acid + H+  (cytosol)
   Genes: dpb:BABL1_gene_172 or sku:Sulku_2659 or cfp:CR44_01045

5. Phosphatidylserine 1-acylhydrolase, EC 3.1.1.32
   H2O + ps_BS ⇌ 2-Acyl-sn-glycero-3-phosphoserine + Carboxylic acid + H+  (cytosol)
   Genes: sku:Sulku_2659 or cfp:CR44_01045

6. Phosphatidylethanolamine 1-acylhydrolase, EC 3.1.1.32
   H2O + Phosphatidylethanolamine ⇌ L-1-Lysophosphatidylethanolamine + Carboxylic acid + H+  (cytosol)
   Genes: sku:Sulku_2659 or cfp:CR44_01045

7. Phosphatidylethanolamine phosphatidohydrolase, EC 3.1.4.4
   H2O + Phosphatidylethanolamine ⇌ H+ + Aminoethanol + 1,2-diacyl-sn-glycerol 3-phosphate  (cytosol)
   Genes: rmuc:FOB66_16145

8. CTP:phosphatidate cytidyltransferase, EC 2.7.7.41
   CTP + 1,2-diacyl-sn-glycerol 3-phosphate ⇌ CDP-diacylglycerol + PPi  (cytosol)
   Genes: camp:CFT03427_0218

9. CDPdiacylglycerol:sn-glycerol-3-phosphate 3-phosphatidyltransferase, EC 2.7.8.5
   Glycerol-3-phosphate + CDP-diacylglycerol ⇌ CMP + H+ + Phosphatidylglycerophosphate  (cytosol)
   Genes: camp:CFT03427_0772

10. Phosphatidylglycerophosphate phosphohydrolase, EC 3.1.3.27
   Phosphatidylglycerophosphate + H2O ⇌ Phosphate + Phosphatidylglycerol  (cytosol)
   Genes: camp:CFT03427_0415 or pvo:PVOR_22114

11. Phosphatidylcholine phosphatidohydrolase, EC 3.1.4.4
   H2O + Lecithin ⇌ Choline + H+ + 1,2-diacyl-sn-glycerol 3-phosphate  (cytosol)
   Genes: rmuc:FOB66_16145

12. RXN-6841, EC 1.1.5.3, 1.1.99.5
   FAD + Glycerol-3-phosphate ⇌ Glycerone-phosphate + FADH2  (cytosol)
   Genes: sai:Saci_2273

13. 1.1.1.8-RXN, EC 1.1.1.94
   NAD + Glycerol-3-phosphate ⇌ NADH + H+ + Glycerone-phosphate  (cytosol)
   Genes: camp:CFT03427_0765

14. Glycerol-3-Phosphate Dehydrogenase (Nad(P)+)-(Nadp), EC 1.1.1.94
   NADP + Glycerol-3-phosphate ⇌ NADPH + H+ + Glycerone-phosphate  (cytosol)
   Genes: camp:CFT03427_0765

Genes: dpb:BABL1_gene_172, sku:Sulku_2659, cfp:CR44_01045, camp:CFT03427_0218, camp:CFT03427_0415, pvo:PVOR_22114, lbj:LBJ_1632, camp:CFT03427_1132, camp:CFT03427_1311, camp:CFT03427_0772, sai:Saci_2273, rmuc:FOB66_16145, camp:CFT03427_0765